GCF_001421965 (apachecolab/GEM-Generation-Pipeline): PHAs Metabolism
Organism: an organism or community that the file does not name
91 reactions and 4 genes.
The model file names no subsystems; reactions are grouped by the subsystem or pathway that their identifiers have in BiGG, VMH, KEGG or MetaCyc, so a group may be only a fragment of its pathway.

1. 3 Hydroxyacyl ACPCoA Transacylase
   (R)-3-Hydroxyoctanoyl-[acyl-carrier protein] + CoA ⇌ Acyl carrier protein + (R)-Hydroxyoctanoyl-CoA  (cytosol)

2. 3 hydroxyacyl Coa dehydratase   3R  3 hydroxyoctanoyl CoA
   (R)-Hydroxyoctanoyl-CoA ⇌ H2O + Trans-Oct-2-enoyl-CoA  (cytosol)
   Genes: WP_056004381.1 or WP_200910778.1

3. R hydroxy acyl CoA thioesterase  C80
   (R)-Hydroxyoctanoyl-CoA + H2O → 3 hydroxyoctanoic acid + CoA + H+  (cytosol)
   Genes: WP_200910764.1

4. R 3 Hydroxyacid Acyl CoA Synthetase  C80
   3 hydroxyoctanoic acid + ATP + CoA → (R)-Hydroxyoctanoyl-CoA + AMP + Diphosphate  (cytosol)

5. 3R  3 Hydroxyacyl CoANADP oxidoreductase, EC 1.1.1.36
   3-Oxooctanoyl-CoA + H+ + NADPH ⇌ (R)-Hydroxyoctanoyl-CoA + NADP+  (cytosol)
   Genes: WP_056003576.1

6. 3 Hydroxy 4 Acetylthiobutanoyl CoA Hydrolase
   3 Hydroxy 4 acetylthiobutanyl CoA + H2O → 3 Hydroxy 4 acetylthiobutanoic acid + CoA + H+  (cytosol)
   Genes: WP_200910764.1

7. 3R  3 Hydroxyacyl CoANADP oxidoreductase, EC 1.1.1.36
   3-Oxodecanoyl-CoA + H+ + NADPH ⇌ (R)-Hydroxydecanoyl-CoA + NADP+  (cytosol)
   Genes: WP_056003576.1

8. 3 hydroxyacyl Coa dehydratase   3R  3 hydroxydecanoyl CoA
   (R)-Hydroxydecanoyl-CoA ⇌ Trans-Dec-2-enoyl-CoA + H2O  (cytosol)
   Genes: WP_200910778.1

9. R hydroxy acyl CoA thioesterase  C100
   (R)-Hydroxydecanoyl-CoA + H2O → 3 hydroxydecanoic acid + CoA + H+  (cytosol)
   Genes: WP_200910764.1

10. R 3 Hydroxyacid Acyl CoA Synthetase  C100
   3 hydroxydecanoic acid + ATP + CoA → (R)-Hydroxydecanoyl-CoA + AMP + Diphosphate  (cytosol)

11. 3R  3 Hydroxyacyl CoANADP oxidoreductase
   3 oxo 4Z decenoyl CoA + H+ + NADPH ⇌ 3 Hydroxy 4Z decenoyl CoA + NADP+  (cytosol)
   Genes: WP_056003576.1

12. 3 hydroxyacyl Coa dehydratase   R  3 hydroxy  4Z  decenyl CoA
   3 Hydroxy 4Z decenoyl CoA ⇌ 2 trans 4 cis decadienoyl CoA + H2O  (cytosol)
   Genes: WP_200910778.1

13. R hydroxy phenyl acyl CoA thioesterase  C101
   3 Hydroxy 4Z decenoyl CoA + H2O → 3 Hydroxy 4Z decenic acid + CoA + H+  (cytosol)
   Genes: WP_200910764.1

14. R  Hydroxyacyl CoANADP oxidoreductase
   3-Oxododecanoyl-CoA + H+ + NADPH ⇌ (R)-3-Hydroxydodecanoyl-CoA + NADP+  (cytosol)
   Genes: WP_056003576.1

15. 3 hydroxyacyl Coa dehydratase   3R  3 hydroxydodecanoyl CoA
   (R)-3-Hydroxydodecanoyl-CoA ⇌ Trans-Dodec-2-enoyl-CoA + H2O  (cytosol)
   Genes: WP_200910778.1

16. R hydroxy acyl CoA thioesterase  C120
   (R)-3-Hydroxydodecanoyl-CoA + H2O → 3 Hydroxydodecanoic acid + CoA + H+  (cytosol)
   Genes: WP_200910764.1

17. R 3 Hydroxyacid Acyl CoA Synthetase  C120
   3 Hydroxydodecanoic acid + ATP + CoA → (R)-3-Hydroxydodecanoyl-CoA + AMP + Diphosphate  (cytosol)

18. R  Hydroxyacyl CoANADP oxidoreductase
   3 oxo 5Z dodedecenyl CoA + H+ + NADPH ⇌ (R)-Hydroxydodecanoyl-5-en-CoA + NADP+  (cytosol)
   Genes: WP_056003576.1

19. 3 hydroxyacyl Coa dehydratase   3R  3 hydroxy  5Z  dodedecenyl CoA
   (R)-Hydroxydodecanoyl-5-en-CoA ⇌ Trans cis dodedeca 2 5 dienoyl CoA + H2O  (cytosol)
   Genes: WP_200910778.1

20. R hydroxy acyl CoA thioesterase  C121
   (R)-Hydroxydodecanoyl-5-en-CoA + H2O → 3 Hydroxydodecanoic 5 en acid + CoA + H+  (cytosol)
   Genes: WP_200910764.1

21. R 3 Hydroxyacid Acyl CoA Synthetase  C121
   3 Hydroxydodecanoic 5 en acid + ATP + CoA → (R)-Hydroxydodecanoyl-5-en-CoA + AMP + Diphosphate  (cytosol)

22. R  Hydroxyacyl CoANADP oxidoreductase
   3 oxo 6Z dodedecenyl CoA + H+ + NADPH ⇌ 3 hydroxy 6Z dodedecenyl CoA + NADP+  (cytosol)
   Genes: WP_056003576.1

23. 3 hydroxyacyl Coa dehydratase   R  3 hydroxy  6Z  dodedecenyl CoA
   3 hydroxy 6Z dodedecenyl CoA ⇌ Trans cis dodedec 2 6 dienoyl CoA + H2O  (cytosol)
   Genes: WP_200910778.1

24. R hydroxy acyl CoA thioesterase  C121d6
   3 hydroxy 6Z dodedecenyl CoA + H2O → 3 Hydroxydodecanoic 6 en acid + CoA + H+  (cytosol)
   Genes: WP_200910764.1

25. R 3 Hydroxyacid Acyl CoA Synthetase  C121d6
   3 Hydroxydodecanoic 6 en acid + ATP + CoA → 3 hydroxy 6Z dodedecenyl CoA + AMP + Diphosphate  (cytosol)

26. 3R  3 Hydroxyacyl CoANADP oxidoreductase, EC 1.1.1.36
   3-Oxotetradecanoyl-CoA + H+ + NADPH ⇌ (R)-3-hydroxytetradecanoyl-coa + NADP+  (cytosol)
   Genes: WP_056003576.1

27. 3 hydroxyacyl Coa dehydratase   3R  3 hydroxytetradecanoyl CoA
   (R)-3-hydroxytetradecanoyl-coa ⇌ H2O + Trans-Tetradec-2-enoyl-CoA  (cytosol)
   Genes: WP_200910778.1

28. R hydroxy acyl CoA thioesterase  C140
   (R)-3-hydroxytetradecanoyl-coa + H2O → 3 Hydroxytetradecanoic acid + CoA + H+  (cytosol)
   Genes: WP_200910764.1

29. R 3 Hydroxyacid Acyl CoA Synthetase  C140
   3 Hydroxytetradecanoic acid + ATP + CoA → (R)-3-hydroxytetradecanoyl-coa + AMP + Diphosphate  (cytosol)

30. R  Hydroxyacyl CoANADP oxidoreductase
   3 oxo 5Z tetradecenyl CoA + H+ + NADPH ⇌ 3 hydroxy 5Z tetradecenyl CoA + NADP+  (cytosol)
   Genes: WP_056003576.1

31. 3 hydroxyacyl Coa dehydratase   3R  3 hydroxy  5Z  tetradecenyl CoA
   3 hydroxy 5Z tetradecenyl CoA ⇌ H2O + Trans cis tetradeca 2 5 dienoyl CoA  (cytosol)
   Genes: WP_200910778.1

32. R hydroxy acyl CoA thioesterase  C141
   3 hydroxy 5Z tetradecenyl CoA + H2O → 3 hydroxy 5Z tetradecenic acid + CoA + H+  (cytosol)
   Genes: WP_200910764.1

33. R 3 Hydroxyacid Acyl CoA Synthetase  C141
   3 hydroxy 5Z tetradecenic acid + ATP + CoA → 3 hydroxy 5Z tetradecenyl CoA + AMP + Diphosphate  (cytosol)

34. R  Hydroxyacyl CoANADP oxidoreductase
   3 oxo 7Z tetradecenyl CoA + H+ + NADPH ⇌ (R)-3-hydroxy-cis-myristol-7-eoyl-CoA + NADP+  (cytosol)
   Genes: WP_056003576.1

35. 3 hydroxyacyl Coa dehydratase   3R  3 hydroxy  7Z  tetradecenyl CoA
   (R)-3-hydroxy-cis-myristol-7-eoyl-CoA ⇌ H2O + Trans cis tetradeca 2 7 dienoyl CoA  (cytosol)
   Genes: WP_200910778.1

36. R hydroxy acyl CoA thioesterase  C141
   (R)-3-hydroxy-cis-myristol-7-eoyl-CoA + H2O → 3 hydroxy cis myristol 7 en + CoA + H+  (cytosol)
   Genes: WP_200910764.1

37. R 3 Hydroxyacid Acyl CoA Synthetase  C141
   3 hydroxy cis myristol 7 en + ATP + CoA → (R)-3-hydroxy-cis-myristol-7-eoyl-CoA + AMP + Diphosphate  (cytosol)

38. R  Hydroxyacyl CoANADP oxidoreductase
   3 oxo 5Z 8Z tetradec dienyl CoA + H+ + NADPH ⇌ 3 hydroxy 5Z 8Z tetradecedienyl CoA + NADP+  (cytosol)
   Genes: WP_056003576.1

39. 3 hydroxyacyl Coa dehydratase   3R  3 hydroxy 5Z 8Z  tetradecedienyl CoA
   3 hydroxy 5Z 8Z tetradecedienyl CoA ⇌ H2O + Trans cis cis tetradec 2 5 8 trienoyl CoA  (cytosol)
   Genes: WP_200910778.1

40. R hydroxy acyl CoA thioesterase  C142
   3 hydroxy 5Z 8Z tetradecedienyl CoA + H2O → 3 hydroxy 5Z 8Z tetradecedienic acid + CoA + H+  (cytosol)
   Genes: WP_200910764.1

41. R 3 Hydroxyacid Acyl CoA Synthetase  C142
   3 hydroxy 5Z 8Z tetradecedienic acid + ATP + CoA → 3 hydroxy 5Z 8Z tetradecedienyl CoA + AMP + Diphosphate  (cytosol)

42. 3R  3 Hydroxyacyl CoANADP oxidoreductase, EC 1.1.1.36
   3-Oxohexanoyl-CoA + H+ + NADPH ⇌ (R)-Hydroxyhexanoyl-CoA + NADP+  (cytosol)
   Genes: WP_056003576.1

43. 3 hydroxyacyl Coa dehydratase   3R  3 hydroxyhexanoyl CoA
   (R)-Hydroxyhexanoyl-CoA ⇌ H2O + Trans-Hex-2-enoyl-CoA  (cytosol)
   Genes: WP_056004381.1 or WP_200910778.1

44. R hydroxy acyl CoA thioesterase  C60
   (R)-Hydroxyhexanoyl-CoA + H2O → 3 hydroxyhexanoic acid + CoA + H+  (cytosol)
   Genes: WP_200910764.1

45. R 3 Hydroxyacid Acyl CoA Synthetase  C60
   3 hydroxyhexanoic acid + ATP + CoA → (R)-Hydroxyhexanoyl-CoA + AMP + Diphosphate  (cytosol)

46. 3R  3 Hydroxyacyl CoANADP oxidoreductase
   3 oxoheptanoyl CoA + H+ + NADPH ⇌ 3 Hydroxyheptanoyl CoA + NADP+  (cytosol)
   Genes: WP_056003576.1

47. 3 hydroxyacyl Coa dehydratase   3R  3 hydroxyheptanoyl CoA
   3 Hydroxyheptanoyl CoA ⇌ H2O + Hep 2 enoyl CoA  (cytosol)
   Genes: WP_056004381.1 or WP_200910778.1

48. R hydroxy acyl CoA thioesterase  C70
   3 Hydroxyheptanoyl CoA + H2O → 3 hydroxyheptanoic acid + CoA + H+  (cytosol)
   Genes: WP_200910764.1

49. R 3 Hydroxyacid Acyl CoA Synthetase  C70
   3 hydroxyheptanoic acid + ATP + CoA → 3 Hydroxyheptanoyl CoA + AMP + Diphosphate  (cytosol)

50. 3R  3 Hydroxyacyl CoANADP oxidoreductase
   3 Oxononanoyl CoA + H+ + NADPH ⇌ 3 Hydroxynonanoyl CoA + NADP+  (cytosol)
   Genes: WP_056003576.1

51. 3 hydroxyacyl Coa dehydratase   3R  3 hydroxynonanoyl CoA
   3 Hydroxynonanoyl CoA ⇌ H2O + Nona 2 enoyl CoA  (cytosol)
   Genes: WP_056004381.1 or WP_200910778.1

52. R hydroxy acyl CoA thioesterase  C90
   3 Hydroxynonanoyl CoA + H2O → 3 hydroxynonanoic acid + CoA + H+  (cytosol)
   Genes: WP_200910764.1

53. R 3 Hydroxyacid Acyl CoA Synthetase  C90
   3 hydroxynonanoic acid + ATP + CoA → 3 Hydroxynonanoyl CoA + AMP + Diphosphate  (cytosol)

54. R  Hydroxyacyl CoANADP oxidoreductase
   3 Oxophenyldecanoyl CoA + H+ + NADPH ⇌ 3 Hydroxyphenyldecanoyl CoA + NADP+  (cytosol)
   Genes: WP_056003576.1

55. 3 hydroxyacyl Coa dehydratase   3R  3 hydroxyphenyldecanoyl CoA
   3 Hydroxyphenyldecanoyl CoA ⇌ H2O + Phenyl deca 2 enoyl CoA  (cytosol)
   Genes: WP_200910778.1

56. R hydroxy phenyl acyl CoA thioesterase  Phenyl C100
   3 Hydroxyphenyldecanoyl CoA + H2O → 3 Hydroxy 10 phenyldecanoic acid + CoA + H+  (cytosol)
   Genes: WP_200910764.1

57. R 3 Hydroxyacid Acyl CoA Synthetase  Phenyl C100
   3 Hydroxy 10 phenyldecanoic acid + ATP + CoA → 3 Hydroxyphenyldecanoyl CoA + AMP + Diphosphate  (cytosol)

58. R  Hydroxyacyl CoANADP oxidoreductase
   3 Oxophenylbutanoyl CoA + H+ + NADPH ⇌ 3 Hydroxyphenylbutanoyl CoA + NADP+  (cytosol)
   Genes: WP_056003576.1

59. 3 hydroxyacyl Coa dehydratase   3R  3 hydroxyphenylbutanoyl CoA
   3 Hydroxyphenylbutanoyl CoA ⇌ H2O + 4 Phenyl but 2 enoyl CoA  (cytosol)
   Genes: WP_200910778.1

60. R hydroxy phenyl acyl CoA thioesterase  Phenyl C40
   3 Hydroxyphenylbutanoyl CoA + H2O → 3 Hydroxyphenylbutanoic acid + CoA + H+  (cytosol)
   Genes: WP_200910764.1

61. R 3 Hydroxyacid Acyl CoA Synthetase  Phenyl C40
   3 Hydroxyphenylbutanoic acid + ATP + CoA → 3 Hydroxyphenylbutanoyl CoA + AMP + Diphosphate  (cytosol)

62. R  Hydroxyacyl CoANADP oxidoreductase
   3 Oxophenylpentanoyl CoA + H+ + NADPH ⇌ 3 Hydroxyphenylpentanoyl CoA + NADP+  (cytosol)
   Genes: WP_056003576.1

63. 3 hydroxyacyl Coa dehydratase   3R  3 hydroxyphenylpentanoyl CoA
   3 Hydroxyphenylpentanoyl CoA ⇌ H2O + Phenyl pent 2 enoyl CoA  (cytosol)
   Genes: WP_056004381.1 or WP_200910778.1

64. R hydroxy phenyl acyl CoA thioesterase  Phenyl C50
   3 Hydroxyphenylpentanoyl CoA + H2O → 3 Hydroxy 5 phenylpentanoic acic + CoA + H+  (cytosol)
   Genes: WP_200910764.1

65. R 3 Hydroxyacid Acyl CoA Synthetase  Phenyl C50
   3 Hydroxy 5 phenylpentanoic acic + ATP + CoA → 3 Hydroxyphenylpentanoyl CoA + AMP + Diphosphate  (cytosol)

66. R  Hydroxyacyl CoANADP oxidoreductase
   3 Oxophenylhexanoyl CoA + H+ + NADPH ⇌ 3 Hydroxyphenylhexanoyl CoA + NADP+  (cytosol)
   Genes: WP_056003576.1

67. 3 hydroxyacyl Coa dehydratase   3R  3 hydroxyphenylhexanoyl CoA
   3 Hydroxyphenylhexanoyl CoA ⇌ H2O + Phenyl hexa 2 enoyl CoA  (cytosol)
   Genes: WP_056004381.1 or WP_200910778.1

68. R hydroxy phenyl acyl CoA thioesterase  Phenyl C60
   3 Hydroxyphenylhexanoyl CoA + H2O → 3 Hydroxy 6 phenylhexanoic acid + CoA + H+  (cytosol)
   Genes: WP_200910764.1

69. R 3 Hydroxyacid Acyl CoA Synthetase  Phenyl C60
   3 Hydroxy 6 phenylhexanoic acid + ATP + CoA → 3 Hydroxyphenylhexanoyl CoA + AMP + Diphosphate  (cytosol)

70. R  Hydroxyacyl CoANADP oxidoreductase
   3 Oxophenylheptanoyl CoA + H+ + NADPH ⇌ 3 Hydroxyphenylheptanoyl CoA + NADP+  (cytosol)
   Genes: WP_056003576.1

71. 3 hydroxyacyl Coa dehydratase   3R  3 hydroxyphenylheptanoyl CoA
   3 Hydroxyphenylheptanoyl CoA ⇌ H2O + Phenyl hepta 2 enoyl CoA  (cytosol)
   Genes: WP_056004381.1 or WP_200910778.1

72. R hydroxy phenyl acyl CoA thioesterase  Phenyl C70
   3 Hydroxyphenylheptanoyl CoA + H2O → 3 Hydroxy 7 phenylheptanoic acid + CoA + H+  (cytosol)
   Genes: WP_200910764.1

73. R 3 Hydroxyacid Acyl CoA Synthetase  Phenyl C70
   3 Hydroxy 7 phenylheptanoic acid + ATP + CoA → 3 Hydroxyphenylheptanoyl CoA + AMP + Diphosphate  (cytosol)

74. R  Hydroxyacyl CoANADP oxidoreductase
   3 Oxophenyloctanoyl CoA + H+ + NADPH ⇌ 3 Hydroxyphenyloctanoyl CoA + NADP+  (cytosol)
   Genes: WP_056003576.1

75. 3 hydroxyacyl Coa dehydratase   3R  3 hydroxyphenyloctanoyl CoA
   3 Hydroxyphenyloctanoyl CoA ⇌ H2O + Phenyl octa 2 enoyl CoA  (cytosol)
   Genes: WP_056004381.1 or WP_200910778.1

76. R hydroxy phenyl acyl CoA thioesterase  Phenyl C80
   3 Hydroxyphenyloctanoyl CoA + H2O → 3 Hydroxy 8 phenyloctanoic acid + CoA + H+  (cytosol)
   Genes: WP_200910764.1

77. R 3 Hydroxyacid Acyl CoA Synthetase  Phenyl C80
   3 Hydroxy 8 phenyloctanoic acid + ATP + CoA → 3 Hydroxyphenyloctanoyl CoA + AMP + Diphosphate  (cytosol)

78. R  Hydroxyacyl CoANADP oxidoreductase
   3 Oxophenylnonanoyl CoA + H+ + NADPH ⇌ 3 Hydroxyphenylnonanoyl CoA + NADP+  (cytosol)
   Genes: WP_056003576.1

79. 3 hydroxyacyl Coa dehydratase   3R  3 hydroxyphenylnonanoyl CoA
   3 Hydroxyphenylnonanoyl CoA ⇌ H2O + Phenyl nona 2 enoyl CoA  (cytosol)
   Genes: WP_056004381.1 or WP_200910778.1

80. R hydroxy phenyl acyl CoA thioesterase  Phenyl C90
   3 Hydroxyphenylnonanoyl CoA + H2O → 3 Hydroxy 9 phenylnonanoic acid + CoA + H+  (cytosol)
   Genes: WP_200910764.1

81. R 3 Hydroxyacid Acyl CoA Synthetase  Phenyl C90
   3 Hydroxy 9 phenylnonanoic acid + ATP + CoA → 3 Hydroxyphenylnonanoyl CoA + AMP + Diphosphate  (cytosol)

82. R  Hydroxyacyl CoANADP oxidoreductase
   3 Oxo 6 acetylthiohexanoyl CoA + H+ + NADPH ⇌ 3 Hydroxy 6 acetylthiohexanoyl CoA + NADP+  (cytosol)
   Genes: WP_056003576.1

83. 3 hydroxyacyl Coa dehydratase   3R  3 hydroxy 6 acetylthiohexanoyl CoA
   3 Hydroxy 6 acetylthiohexanoyl CoA ⇌ 6 acetylthiohex 2 enoyl CoA + H2O  (cytosol)
   Genes: WP_056004381.1 or WP_200910778.1

84. R hydroxy acetylthio acyl CoA thioesterase  Acetylthio C60
   3 Hydroxy 6 acetylthiohexanoyl CoA + H2O → 3 Hydroxy 6acetylthiohexanoic acid + CoA + H+  (cytosol)
   Genes: WP_200910764.1

85. R 3 Hydroxyacid Acyl CoA Synthetase  Acetylthio C60
   3 Hydroxy 6acetylthiohexanoic acid + ATP + CoA → 3 Hydroxy 6 acetylthiohexanoyl CoA + AMP + Diphosphate  (cytosol)

86. R 3 Hydroxyacid Acyl CoA Synthetase  C160
   3 Hydroxyhexadecanoic acid + ATP + CoA → 3 Hydroxyhexadecanoyl CoA + AMP + Diphosphate  (cytosol)

87. R hydroxy acyl CoA thioesterase  C160
   3 Hydroxyhexadecanoyl CoA + H2O → 3 Hydroxyhexadecanoic acid + CoA + H+  (cytosol)
   Genes: WP_200910764.1

88. R 3 Hydroxyacid Acyl CoA Synthetase  C50
   3 Hydroxypentanoic acid + ATP + CoA → 3 Hydroxpypentoyl CoA + AMP + Diphosphate  (cytosol)

89. R hydroxy acyl CoA thioesterase  C50
   3 Hydroxpypentoyl CoA + H2O → 3 Hydroxypentanoic acid + CoA + H+  (cytosol)
   Genes: WP_200910764.1

90. R 3 Hydroxyacid Acyl CoA Synthetase  Acetylthio C40
   3 Hydroxy 4 acetylthiobutanoic acid + ATP + CoA → 3 Hydroxy 4 acetylthiobutanyl CoA + AMP + Diphosphate  (cytosol)

91. R hydroxy acetylthio acyl CoA thioesterase  Acetylthio C40
   3 Hydroxy 4 acetylthiobutanyl CoA + H2O → 3 Hydroxy 4 acetylthiobutanoic acid + CoA + H+  (cytosol)
   Genes: WP_200910764.1

Genes: WP_200910764.1, WP_056004381.1, WP_200910778.1, WP_056003576.1